Reactions with no subsystem in an organism or community that the file does not name
Subsystem of bin39.fa_assembly.RAST.mdl (vicru93/Community-scale-metabolic-modelling-in-AD), a genome-scale metabolic model of an organism or community that the file does not name. It holds 92 reactions and 229 genes.

1. (S,S)-Butane-2,3-diol:NAD+ oxidoreductase (rxn02632_c0)
   NAD + (S,S)-2,3-Butanediol <=> NADH + H+ + (S)-Acetoin  (cytosol)
   Genes: bin39.fa_assembly.RAST.CDS.1068_mRNA and bin39.fa_assembly.RAST.CDS.1068

2. anteisoheptadecanoyl-Diacylglycerol kinase (rxn10254_c0), EC 2.7.1.107
   ATP + 1,2-Dianteisoheptadecanoyl-sn-glycerol <=> ADP + 1,2-dianteisoheptadecanoyl-sn-glycerol 3-phosphate  (cytosol)
   Genes: bin39.fa_assembly.RAST.CDS.3016_mRNA and bin39.fa_assembly.RAST.CDS.3016

3. anteisoheptadecanoyl-phosphatidate cytidylyltransferase (rxn10221_c0), EC 2.7.7.41
   CTP + 1,2-dianteisoheptadecanoyl-sn-glycerol 3-phosphate => PPi + H+ + CDP-1,2-dianteisoheptadecanoylglycerol  (cytosol)
   Genes: bin39.fa_assembly.RAST.CDS.1556_mRNA and bin39.fa_assembly.RAST.CDS.1556

4. Gly-Phe aminopeptidase (rxn12846_c0), EC 3.4.11.2
   H2O + Gly-Phe <=> Glycine + L-Phenylalanine  (cytosol)
   Genes: (bin39.fa_assembly.RAST.CDS.874_mRNA and bin39.fa_assembly.RAST.CDS.874) or (bin39.fa_assembly.RAST.CDS.2924 and bin39.fa_assembly.RAST.CDS.2924_mRNA) or (bin39.fa_assembly.RAST.CDS.1580_mRNA and bin39.fa_assembly.RAST.CDS.1580)

5. aminopeptidase (rxn12641_c0), EC 3.4.13.18
   H2O + L-alanylglycine <=> Glycine + L-Alanine  (cytosol)
   Genes: (bin39.fa_assembly.RAST.CDS.874_mRNA and bin39.fa_assembly.RAST.CDS.874) or (bin39.fa_assembly.RAST.CDS.2924 and bin39.fa_assembly.RAST.CDS.2924_mRNA) or (bin39.fa_assembly.RAST.CDS.1580_mRNA and bin39.fa_assembly.RAST.CDS.1580)

6. Gly-Try aminopeptidase (rxn12847_c0), EC 3.4.11.2
   H2O + Gly-Tyr <=> Glycine + L-Tyrosine  (cytosol)
   Genes: (bin39.fa_assembly.RAST.CDS.874_mRNA and bin39.fa_assembly.RAST.CDS.874) or (bin39.fa_assembly.RAST.CDS.2924 and bin39.fa_assembly.RAST.CDS.2924_mRNA) or (bin39.fa_assembly.RAST.CDS.1580_mRNA and bin39.fa_assembly.RAST.CDS.1580)

7. aminopeptidase (rxn12646_c0), EC 3.4.13.18
   H2O + Gly-Gln <=> Glycine + L-Glutamine  (cytosol)
   Genes: (bin39.fa_assembly.RAST.CDS.874_mRNA and bin39.fa_assembly.RAST.CDS.874) or (bin39.fa_assembly.RAST.CDS.2924 and bin39.fa_assembly.RAST.CDS.2924_mRNA) or (bin39.fa_assembly.RAST.CDS.1580_mRNA and bin39.fa_assembly.RAST.CDS.1580)

8. Gly-Cys aminopeptidase (rxn12844_c0), EC 3.4.11.2
   H2O + Gly-Cys <=> Glycine + L-Cysteine  (cytosol)
   Genes: (bin39.fa_assembly.RAST.CDS.874_mRNA and bin39.fa_assembly.RAST.CDS.874) or (bin39.fa_assembly.RAST.CDS.2924 and bin39.fa_assembly.RAST.CDS.2924_mRNA) or (bin39.fa_assembly.RAST.CDS.1580_mRNA and bin39.fa_assembly.RAST.CDS.1580)

9. Protein synthesis (B. subtilis) (rxn05296_c0)
   0.388589 L-Glutamate + 27.685 H2O + 35.595 ATP + 0.904338 Glycine + 0.759012 L-Alanine + 0.506271 L-Lysine + 0.356206 L-Aspartate + 0.437557 L-Arginine + 0.388589 L-Glutamine + 0.318295 L-Serine + 0.226677 L-Methionine + 0.0837204 L-Tryptophan + 0.274066 L-Phenylalanine + 0.21404 L-Tyrosine + 0.135058 L-Cysteine + 0.665814 L-Leucine + 0.140587 L-Histidine + 0.326983 L-Proline + 0.356206 L-Asparagine + 0.624744 L-Valine + 0.374372 L-Threonine + 0.428869 L-Isoleucine => Protein + 35.595 ADP + 35.595 Phosphate + 35.595 H+  (cytosol)
   Genes: bin39.fa_assembly.RAST.CDS.2159 and bin39.fa_assembly.RAST.CDS.854_mRNA and bin39.fa_assembly.RAST.CDS.2254 and bin39.fa_assembly.RAST.CDS.854 and bin39.fa_assembly.RAST.CDS.866 and bin39.fa_assembly.RAST.CDS.876 and bin39.fa_assembly.RAST.CDS.876_mRNA and bin39.fa_assembly.RAST.CDS.162 and bin39.fa_assembly.RAST.CDS.1833_mRNA and bin39.fa_assembly.RAST.CDS.537_mRNA and bin39.fa_assembly.RAST.CDS.875_mRNA and bin39.fa_assembly.RAST.CDS.1657 and bin39.fa_assembly.RAST.CDS.858_mRNA and bin39.fa_assembly.RAST.CDS.1657_mRNA and bin39.fa_assembly.RAST.CDS.1515 and bin39.fa_assembly.RAST.CDS.1410 and bin39.fa_assembly.RAST.CDS.1431_mRNA and bin39.fa_assembly.RAST.CDS.852 and bin39.fa_assembly.RAST.CDS.2767 and bin39.fa_assembly.RAST.CDS.871 and bin39.fa_assembly.RAST.CDS.870 and bin39.fa_assembly.RAST.CDS.870_mRNA and bin39.fa_assembly.RAST.CDS.2568 and bin39.fa_assembly.RAST.CDS.1747_mRNA and bin39.fa_assembly.RAST.CDS.859_mRNA and bin39.fa_assembly.RAST.CDS.2850_mRNA and bin39.fa_assembly.RAST.CDS.2315_mRNA and bin39.fa_assembly.RAST.CDS.3014 and bin39.fa_assembly.RAST.CDS.862_mRNA and bin39.fa_assembly.RAST.CDS.2755 and bin39.fa_assembly.RAST.CDS.1409 and bin39.fa_assembly.RAST.CDS.1738_mRNA and bin39.fa_assembly.RAST.CDS.866_mRNA and bin39.fa_assembly.RAST.CDS.857_mRNA and bin39.fa_assembly.RAST.CDS.91 and bin39.fa_assembly.RAST.CDS.1513 and bin39.fa_assembly.RAST.CDS.2 and bin39.fa_assembly.RAST.CDS.2159_mRNA and bin39.fa_assembly.RAST.CDS.2369 and bin39.fa_assembly.RAST.CDS.853_mRNA and bin39.fa_assembly.RAST.CDS.867 and bin39.fa_assembly.RAST.CDS.856 and bin39.fa_assembly.RAST.CDS.1782_mRNA and bin39.fa_assembly.RAST.CDS.2615 and bin39.fa_assembly.RAST.CDS.1747 and bin39.fa_assembly.RAST.CDS.868 and bin39.fa_assembly.RAST.CDS.2315 and bin39.fa_assembly.RAST.CDS.2568_mRNA and bin39.fa_assembly.RAST.CDS.2316 and bin39.fa_assembly.RAST.CDS.855 and bin39.fa_assembly.RAST.CDS.2_mRNA and bin39.fa_assembly.RAST.CDS.1656_mRNA and bin39.fa_assembly.RAST.CDS.2536_mRNA and bin39.fa_assembly.RAST.CDS.1431 and bin39.fa_assembly.RAST.CDS.1516_mRNA and bin39.fa_assembly.RAST.CDS.857 and bin39.fa_assembly.RAST.CDS.863 and bin39.fa_assembly.RAST.CDS.864 and bin39.fa_assembly.RAST.CDS.869 and bin39.fa_assembly.RAST.CDS.201_mRNA and bin39.fa_assembly.RAST.CDS.817 and bin39.fa_assembly.RAST.CDS.2219 and bin39.fa_assembly.RAST.CDS.2078 and bin39.fa_assembly.RAST.CDS.875 and bin39.fa_assembly.RAST.CDS.2546 and bin39.fa_assembly.RAST.CDS.2231_mRNA and bin39.fa_assembly.RAST.CDS.2850 and bin39.fa_assembly.RAST.CDS.92 and bin39.fa_assembly.RAST.CDS.2042_mRNA and bin39.fa_assembly.RAST.CDS.2042 and bin39.fa_assembly.RAST.CDS.2546_mRNA and bin39.fa_assembly.RAST.CDS.162_mRNA and bin39.fa_assembly.RAST.CDS.1656 and bin39.fa_assembly.RAST.CDS.1515_mRNA and bin39.fa_assembly.RAST.CDS.861_mRNA and bin39.fa_assembly.RAST.CDS.2254_mRNA and bin39.fa_assembly.RAST.CDS.537 and bin39.fa_assembly.RAST.CDS.2219_mRNA and bin39.fa_assembly.RAST.CDS.1661 and bin39.fa_assembly.RAST.CDS.2316_mRNA and bin39.fa_assembly.RAST.CDS.2615_mRNA and bin39.fa_assembly.RAST.CDS.2095_mRNA and bin39.fa_assembly.RAST.CDS.2231 and bin39.fa_assembly.RAST.CDS.1689 and bin39.fa_assembly.RAST.CDS.862 and bin39.fa_assembly.RAST.CDS.525_mRNA and bin39.fa_assembly.RAST.CDS.852_mRNA and bin39.fa_assembly.RAST.CDS.2095 and bin39.fa_assembly.RAST.CDS.865 and bin39.fa_assembly.RAST.CDS.1833 and bin39.fa_assembly.RAST.CDS.91_mRNA and bin39.fa_assembly.RAST.CDS.2253 and bin39.fa_assembly.RAST.CDS.1738 and bin39.fa_assembly.RAST.CDS.2536 and bin39.fa_assembly.RAST.CDS.1659 and bin39.fa_assembly.RAST.CDS.858 and bin39.fa_assembly.RAST.CDS.2088_mRNA and bin39.fa_assembly.RAST.CDS.92_mRNA and bin39.fa_assembly.RAST.CDS.1516 and bin39.fa_assembly.RAST.CDS.201 and bin39.fa_assembly.RAST.CDS.2253_mRNA and bin39.fa_assembly.RAST.CDS.855_mRNA and bin39.fa_assembly.RAST.CDS.1782 and bin39.fa_assembly.RAST.CDS.859 and bin39.fa_assembly.RAST.CDS.861 and bin39.fa_assembly.RAST.CDS.867_mRNA and bin39.fa_assembly.RAST.CDS.871_mRNA and bin39.fa_assembly.RAST.CDS.2078_mRNA and bin39.fa_assembly.RAST.CDS.2089 and bin39.fa_assembly.RAST.CDS.2088 and bin39.fa_assembly.RAST.CDS.864_mRNA and bin39.fa_assembly.RAST.CDS.1425 and bin39.fa_assembly.RAST.CDS.1513_mRNA and bin39.fa_assembly.RAST.CDS.1468 and bin39.fa_assembly.RAST.CDS.868_mRNA and bin39.fa_assembly.RAST.CDS.869_mRNA and bin39.fa_assembly.RAST.CDS.2369_mRNA and bin39.fa_assembly.RAST.CDS.856_mRNA and bin39.fa_assembly.RAST.CDS.1425_mRNA and bin39.fa_assembly.RAST.CDS.1659_mRNA and bin39.fa_assembly.RAST.CDS.863_mRNA and bin39.fa_assembly.RAST.CDS.1 and bin39.fa_assembly.RAST.CDS.525 and bin39.fa_assembly.RAST.CDS.2755_mRNA and bin39.fa_assembly.RAST.CDS.853 and bin39.fa_assembly.RAST.CDS.1_mRNA and bin39.fa_assembly.RAST.CDS.817_mRNA

10. GramNegativeBiomass (bio1_biomass)
   0.0121667 DNA + 0.544167 Protein + 0.191167 mRNA + 0.00160004 CoA + 0.00160004 ACP + 0.00160004 NAD + 0.00160004 NADP + 0.00160004 K+ + 0.00160004 Mg + 0.00160004 fe3 + 0.00160004 Ca2+ + 0.00160004 Cl- + 0.00160004 Co2+ + 0.00160004 Cu2+ + 0.00160004 FAD + 0.00160004 Fe2+ + 0.00160004 Mn2+ + 0.00160004 Sulfate + 0.00160004 Zn2+ + 0.00160004 Pyridoxal phosphate + 0.00160004 Riboflavin + 0.00160004 S-Adenosyl-L-methionine + 0.00160004 10-Formyltetrahydrofolate + 0.00160004 Tetrahydrofolate + 0.00160004 5-Methyltetrahydrofolate + 0.00160004 GSH + 0.00160004 Heme + 0.00160004 Siroheme + 0.00160004 Spermidine + 0.00160004 Putrescine + 0.00160004 TPP + 0.00160004 Ubiquinone-8 + 0.00160004 2-Demethylmenaquinone 8 + 0.00160004 Menaquinone 8 + 0.00160004 Calomide + 0.0248035 Stearoylcardiolipin (B. subtilis) + 0.0248035 Phosphatidylglycerol dioctadecanoyl + 0.0248035 phosphatidylethanolamine dioctadecanoyl + 0.0320793 Lauroyl-KDO2-lipid IV(A) + 0.0320793 Bactoprenyl diphosphate + 0.0320793 Peptidoglycan polymer (n subunits) + 40 ATP + 40 H2O => 0.00160004 apo-ACP + 39.9984 Phosphate + 0.00160004 Dimethylbenzimidazole + 0.00160004 Cobinamide + 0.0320793 Peptidoglycan polymer (n-1 subunits) + 40 ADP + 40 H+ + Biomass  (cytosol)

11. Teichoic acid (glucose substituted) export (rxn10195_c0), EC 3.6.3.40
   Prenol-45n teichoic acid-glucose substituted + Peptidoglycan polymer (n-1 subunits) <=> H+ + Undecaprenylphosphate + glycerol teichoic acid (n=45), linked, glucose substituted  (cytosol)
   Genes: bin39.fa_assembly.RAST.CDS.2593 and bin39.fa_assembly.RAST.CDS.211_mRNA and bin39.fa_assembly.RAST.CDS.2593_mRNA and bin39.fa_assembly.RAST.CDS.211

12. Teichoic acid (unsubstituted) export (rxn10194_c0), EC 3.6.3.40
   Prenol-45n teichoic acid + Peptidoglycan polymer (n-1 subunits) <=> H+ + Undecaprenylphosphate + glycerol teichoic acid (n=45), linked, unsubstituted  (cytosol)
   Genes: bin39.fa_assembly.RAST.CDS.2593 and bin39.fa_assembly.RAST.CDS.211_mRNA and bin39.fa_assembly.RAST.CDS.2593_mRNA and bin39.fa_assembly.RAST.CDS.211

13. Teichoic acid (D-alanine substituted) export (rxn10196_c0), EC 3.6.3.40
   Prenol-45n teichoic acid-alanine substituted + Peptidoglycan polymer (n-1 subunits) <=> H+ + Undecaprenylphosphate + glycerol teichoic acid (n=45), linked, D-ala substituted  (cytosol)
   Genes: bin39.fa_assembly.RAST.CDS.2593 and bin39.fa_assembly.RAST.CDS.211_mRNA and bin39.fa_assembly.RAST.CDS.2593_mRNA and bin39.fa_assembly.RAST.CDS.211

14. Peptidoglycan subunit synthesis (rxn10199_c0)
   Undecaprenyl-diphospho-N-acetylmuramoyl--N-acetylglucosamine-L-ala-D-glu-meso-2-6-diaminopimeloyl-D-ala-D-ala + Peptidoglycan polymer (n-1 subunits) <=> Bactoprenyl diphosphate + Peptidoglycan polymer (n subunits)  (cytosol)
   Genes: bin39.fa_assembly.RAST.CDS.2064

15. Gly-Leu aminopeptidase (rxn12845_c0), EC 3.4.11.2
   H2O + Gly-Leu <=> Glycine + L-Leucine  (cytosol)
   Genes: (bin39.fa_assembly.RAST.CDS.874_mRNA and bin39.fa_assembly.RAST.CDS.874) or (bin39.fa_assembly.RAST.CDS.2924 and bin39.fa_assembly.RAST.CDS.2924_mRNA) or (bin39.fa_assembly.RAST.CDS.1580_mRNA and bin39.fa_assembly.RAST.CDS.1580)

16. aminopeptidase (rxn12635_c0), EC 3.4.13.18
   H2O + Gly-Met <=> Glycine + L-Methionine  (cytosol)
   Genes: (bin39.fa_assembly.RAST.CDS.874_mRNA and bin39.fa_assembly.RAST.CDS.874) or (bin39.fa_assembly.RAST.CDS.2924 and bin39.fa_assembly.RAST.CDS.2924_mRNA) or (bin39.fa_assembly.RAST.CDS.1580_mRNA and bin39.fa_assembly.RAST.CDS.1580)

17. methionyl aminopeptidase (rxn12645_c0)
   H2O + gly-asn-L <=> Glycine + L-Asparagine  (cytosol)
   Genes: (bin39.fa_assembly.RAST.CDS.874_mRNA and bin39.fa_assembly.RAST.CDS.874) or (bin39.fa_assembly.RAST.CDS.2924 and bin39.fa_assembly.RAST.CDS.2924_mRNA) or (bin39.fa_assembly.RAST.CDS.1580_mRNA and bin39.fa_assembly.RAST.CDS.1580)

18. methionyl aminopeptidase (rxn12636_c0)
   H2O + H+ + met-L-ala-L <=> L-Alanine + L-Methionine  (cytosol)
   Genes: (bin39.fa_assembly.RAST.CDS.874_mRNA and bin39.fa_assembly.RAST.CDS.874) or (bin39.fa_assembly.RAST.CDS.2924 and bin39.fa_assembly.RAST.CDS.2924_mRNA) or (bin39.fa_assembly.RAST.CDS.1580_mRNA and bin39.fa_assembly.RAST.CDS.1580)

19. methionyl aminopeptidase (rxn12644_c0)
   H2O + ala-L-Thr-L <=> L-Alanine + L-Threonine  (cytosol)
   Genes: (bin39.fa_assembly.RAST.CDS.874_mRNA and bin39.fa_assembly.RAST.CDS.874) or (bin39.fa_assembly.RAST.CDS.2924 and bin39.fa_assembly.RAST.CDS.2924_mRNA) or (bin39.fa_assembly.RAST.CDS.1580_mRNA and bin39.fa_assembly.RAST.CDS.1580)

20. aminopeptidase (rxn12639_c0), EC 3.4.13.18
   H2O + Ala-Gln <=> L-Alanine + L-Glutamine  (cytosol)
   Genes: (bin39.fa_assembly.RAST.CDS.2924 and bin39.fa_assembly.RAST.CDS.2924_mRNA) or (bin39.fa_assembly.RAST.CDS.1580_mRNA and bin39.fa_assembly.RAST.CDS.1580)

21. methionyl aminopeptidase (rxn12640_c0)
   H2O + ala-L-glu-L <=> L-Glutamate + L-Alanine  (cytosol)
   Genes: (bin39.fa_assembly.RAST.CDS.874_mRNA and bin39.fa_assembly.RAST.CDS.874) or (bin39.fa_assembly.RAST.CDS.2924 and bin39.fa_assembly.RAST.CDS.2924_mRNA) or (bin39.fa_assembly.RAST.CDS.1580_mRNA and bin39.fa_assembly.RAST.CDS.1580)

22. 10-Formyltetrahydrofolate:L-glutamate ligase (ADP-forming) (rxn01210_c0), EC 6.3.2.12, 6.3.2.17
   ATP + L-Glutamate + 10-Formyltetrahydrofolate => ADP + Phosphate + H+ + 10-Formyl-THF-L-glutamate  (cytosol)
   Genes: bin39.fa_assembly.RAST.CDS.3010

23. aminopeptidase (rxn12633_c0), EC 3.4.13.18
   H2O + ala-L-asp-L <=> L-Alanine + L-Aspartate  (cytosol)
   Genes: (bin39.fa_assembly.RAST.CDS.874_mRNA and bin39.fa_assembly.RAST.CDS.874) or (bin39.fa_assembly.RAST.CDS.2924 and bin39.fa_assembly.RAST.CDS.2924_mRNA) or (bin39.fa_assembly.RAST.CDS.1580_mRNA and bin39.fa_assembly.RAST.CDS.1580)

24. aminopeptidase (rxn12642_c0), EC 3.4.13.18
   H2O + Ala-His <=> L-Alanine + L-Histidine  (cytosol)
   Genes: (bin39.fa_assembly.RAST.CDS.874_mRNA and bin39.fa_assembly.RAST.CDS.874) or (bin39.fa_assembly.RAST.CDS.2924 and bin39.fa_assembly.RAST.CDS.2924_mRNA) or (bin39.fa_assembly.RAST.CDS.1580_mRNA and bin39.fa_assembly.RAST.CDS.1580)

25. 13-methyl-3-oxo-tetra-decanoyl-ACP:NADP+ oxidoreductase (rxn05401_c0), EC 1.1.1.0
   NADPH + H+ + 13-methyl-3-oxo-tetra-decanoyl-ACP <=> NADP + 13-methyl-3-hydroxy-tetra-decanoyl-ACP  (cytosol)
   Genes: bin39.fa_assembly.RAST.CDS.1824_mRNA and bin39.fa_assembly.RAST.CDS.1824

26. 8-methyl-3-oxo-nonanoyl-ACP:NADP+ oxidoreductase (rxn05418_c0), EC 1.1.1.0
   NADPH + H+ + 8-methyl-3-oxo-nonanoyl-ACP <=> NADP + 8-methyl-3-hydroxy-nonanoyl-ACP  (cytosol)
   Genes: bin39.fa_assembly.RAST.CDS.1824_mRNA and bin39.fa_assembly.RAST.CDS.1824

27. NAD kinase (dTTP) (rxn10060_c0), EC 2.7.1.23
   NAD + TTP => NADP + H+ + dTDP  (cytosol)
   Genes: bin39.fa_assembly.RAST.CDS.1496_mRNA and bin39.fa_assembly.RAST.CDS.1496

28. palmitoyl-lipoteichoic acid synthesis (n=24), linked, N-acetylglucosamine substituted (rxn10307_c0), EC 2.7.8.-
   24 UDP-N-acetylglucosamine + Palmitoyllipoteichoic acid (n=24), linked, unsubstituted <=> 24 UDP + Palmitoyllipoteichoic acid (n=24), linked, N-acetyl-D-glucosamine  (cytosol)
   Genes: bin39.fa_assembly.RAST.CDS.999 and bin39.fa_assembly.RAST.CDS.999_mRNA

29. methionyl aminopeptidase (rxn12638_c0)
   H2O + gly-pro-L => Glycine + L-Proline  (cytosol)
   Genes: (bin39.fa_assembly.RAST.CDS.874_mRNA and bin39.fa_assembly.RAST.CDS.874) or (bin39.fa_assembly.RAST.CDS.2924 and bin39.fa_assembly.RAST.CDS.2924_mRNA) or (bin39.fa_assembly.RAST.CDS.1580_mRNA and bin39.fa_assembly.RAST.CDS.1580)

30. 3-Hydroxyoctodecanoyl-ACP:NADP+ oxidoreductase (rxn05461_c0), EC 1.1.1.0
   NADPH + H+ + 3-Oxooctodecanoyl-ACP <=> NADP + 3-Hydroxyoctodecanoyl-ACP  (cytosol)
   Genes: bin39.fa_assembly.RAST.CDS.1824_mRNA and bin39.fa_assembly.RAST.CDS.1824

31. isopentadecanoyl-Diacylglycerol kinase (rxn10256_c0), EC 2.7.1.107
   ATP + 1,2-Diisopentadecanoyl-sn-glycerol <=> ADP + 1,2-diisopentadecanoyl-sn-glycerol 3-phosphate  (cytosol)
   Genes: bin39.fa_assembly.RAST.CDS.3016_mRNA and bin39.fa_assembly.RAST.CDS.3016

32. isopentadecanoyl-phosphatidate cytidylyltransferase (rxn10223_c0), EC 2.7.7.41
   CTP + 1,2-diisopentadecanoyl-sn-glycerol 3-phosphate => PPi + H+ + CDP-1,2-diisopentadecanoylglycerol  (cytosol)
   Genes: bin39.fa_assembly.RAST.CDS.1556_mRNA and bin39.fa_assembly.RAST.CDS.1556

33. anteisopentadecanoyl-lipoteichoic acid synthesis (n=24), linked, N-acetylglucosamine substituted (rxn10314_c0), EC 2.7.8.-
   24 UDP-N-acetylglucosamine + Anteisopentadecanoyllipoteichoic acid (n=24), linked, unsubstituted <=> 24 UDP + Anteisopentadecanoyllipoteichoic acid (n=24), linked, N-acetyl-D-glucosamine  (cytosol)
   Genes: bin39.fa_assembly.RAST.CDS.999 and bin39.fa_assembly.RAST.CDS.999_mRNA

34. 4-methyl-3-oxo-pentanoyl-ACP:NADP+ oxidoreductase (rxn05410_c0), EC 1.1.1.0
   NADPH + H+ + 4-methyl-3-oxo-pentanoyl-ACP <=> NADP + 4-methyl-3-hydroxy-pentanoyl-ACP  (cytosol)
   Genes: bin39.fa_assembly.RAST.CDS.1824_mRNA and bin39.fa_assembly.RAST.CDS.1824

35. 10-methyl-3-oxo-undecanoyl-ACP:NADP+ oxidoreductase (rxn05422_c0), EC 1.1.1.0
   NADPH + H+ + 10-methyl-3-oxo-undecanoyl-ACP <=> NADP + 10-methyl-3-hydroxy-undecanoyl-ACP  (cytosol)
   Genes: bin39.fa_assembly.RAST.CDS.1824_mRNA and bin39.fa_assembly.RAST.CDS.1824

36. 5-methyl-3-oxo-hexanoyl-ACP:NADP+ oxidoreductase (rxn05385_c0), EC 1.1.1.0
   NADPH + H+ + 5-methyl-3-oxo-hexanoyl-ACP <=> NADP + 5-methyl-3-hydroxy-hexanoyl-ACP  (cytosol)
   Genes: bin39.fa_assembly.RAST.CDS.1824_mRNA and bin39.fa_assembly.RAST.CDS.1824

37. Acetyl-CoA:carbon-dioxide ligase (ADP-forming) (rxn06673_c0), EC 6.4.1.2
   Acetyl-CoA + Carboxybiotin-carboxyl-carrier protein => Malonyl-CoA + Holo-[carboxylase]  (cytosol)
   Genes: bin39.fa_assembly.RAST.CDS.539

38. 7-methyl-3-oxo-octanoyl-ACP:NADP+ oxidoreductase (rxn05389_c0), EC 1.1.1.0
   NADPH + H+ + 7-methyl-3-oxo-octanoyl-ACP <=> NADP + 7-methyl-3-hydroxy-octanoyl-ACP  (cytosol)
   Genes: bin39.fa_assembly.RAST.CDS.1824_mRNA and bin39.fa_assembly.RAST.CDS.1824

39. aminopeptidase (rxn12643_c0), EC 3.4.13.18
   H2O + Ala-Leu => L-Alanine + L-Leucine  (cytosol)
   Genes: (bin39.fa_assembly.RAST.CDS.874_mRNA and bin39.fa_assembly.RAST.CDS.874) or (bin39.fa_assembly.RAST.CDS.2924 and bin39.fa_assembly.RAST.CDS.2924_mRNA) or (bin39.fa_assembly.RAST.CDS.1580_mRNA and bin39.fa_assembly.RAST.CDS.1580)

40. 14-methyl-3-oxo-pentadecanoyl-ACP:NADP+ oxidoreductase (rxn05430_c0), EC 1.1.1.0
   NADPH + H+ + 14-methyl-3-oxo-pentadecanoyl-ACP <=> NADP + 14-methyl-3-hydroxy-pentadecanoyl-ACP  (cytosol)
   Genes: bin39.fa_assembly.RAST.CDS.1824_mRNA and bin39.fa_assembly.RAST.CDS.1824

41. dTDP-6-deoxy-L-mannose:NADP+ 4-oxidoreductase (rxn03269_c0), EC 1.1.1.133
   NADP + GDP-L-rhamnose <=> NADPH + H+ + GDP-4-oxo-L-rhamnose  (cytosol)
   Genes: bin39.fa_assembly.RAST.CDS.2585_mRNA and bin39.fa_assembly.RAST.CDS.2585 and bin39.fa_assembly.RAST.CDS.215 and bin39.fa_assembly.RAST.CDS.215_mRNA

42. 6-methyl-3-oxo-octanoyl-ACP:NADP+ oxidoreductase (rxn05364_c0), EC 1.1.1.0
   NADPH + H+ + 6-methyl-3-oxo-octanoyl-ACP <=> NADP + 6-methyl-3-hydroxy-octanoyl-ACP  (cytosol)
   Genes: bin39.fa_assembly.RAST.CDS.1824_mRNA and bin39.fa_assembly.RAST.CDS.1824

43. 12-methyl-3-oxo-tetra-decanoyl-ACP:NADP+ oxidoreductase (rxn05376_c0), EC 1.1.1.0
   NADPH + H+ + 12-methyl-3-oxo-tetra-decanoyl-ACP <=> NADP + 12-methyl-3-hydroxy-tetra-decanoyl-ACP  (cytosol)
   Genes: bin39.fa_assembly.RAST.CDS.1824_mRNA and bin39.fa_assembly.RAST.CDS.1824

44. isohexadecanoyl-Diacylglycerol kinase (rxn10258_c0), EC 2.7.1.107
   ATP + 1,2-Diisohexadecanoyl-sn-glycerol => ADP + 1,2-diisohexadecanoyl-sn-glycerol 3-phosphate  (cytosol)
   Genes: bin39.fa_assembly.RAST.CDS.3016_mRNA and bin39.fa_assembly.RAST.CDS.3016

45. isohexadecanoyl-phosphatidate cytidylyltransferase (rxn10225_c0), EC 2.7.7.41
   CTP + 1,2-diisohexadecanoyl-sn-glycerol 3-phosphate => PPi + H+ + CDP-1,2-diisohexadecanoylglycerol  (cytosol)
   Genes: bin39.fa_assembly.RAST.CDS.1556_mRNA and bin39.fa_assembly.RAST.CDS.1556

46. 14-methyl-3-oxo-hexa-decanoyl-ACP:NADP+ oxidoreductase (rxn05380_c0), EC 1.1.1.0
   NADPH + H+ + 14-methyl-3-oxo-hexa-decanoyl-ACP <=> NADP + 14-methyl-3-hydroxy-hexa-decanoyl-ACP  (cytosol)
   Genes: bin39.fa_assembly.RAST.CDS.1824_mRNA and bin39.fa_assembly.RAST.CDS.1824

47. 11-methyl-3-oxo-dodecanoyl-ACP:NADP+ oxidoreductase (rxn05397_c0), EC 1.1.1.0
   NADPH + H+ + 11-methyl-3-oxo-dodecanoyl-ACP <=> NADP + 11-methyl-3-hydroxy-dodecanoyl-ACP  (cytosol)
   Genes: bin39.fa_assembly.RAST.CDS.1824_mRNA and bin39.fa_assembly.RAST.CDS.1824

48. 15-methyl-3-oxo-hexa-decanoyl-ACP:NADP+ oxidoreductase (rxn05405_c0), EC 1.1.1.0
   NADPH + H+ + 15-methyl-3-oxo-hexa-decanoyl-ACP <=> NADP + 15-methyl-3-hydroxy-hexa-decanoyl-ACP  (cytosol)
   Genes: bin39.fa_assembly.RAST.CDS.1824_mRNA and bin39.fa_assembly.RAST.CDS.1824

49. isoheptadecanoyl-Diacylglycerol kinase (rxn10253_c0), EC 2.7.1.107
   ATP + 1,2-Diisoheptadecanoyl-sn-glycerol <=> ADP + 1,2-diisoheptadecanoyl-sn-glycerol 3-phosphate  (cytosol)
   Genes: bin39.fa_assembly.RAST.CDS.3016_mRNA and bin39.fa_assembly.RAST.CDS.3016

50. isoheptadecanoyl-phosphatidate cytidylyltransferase (rxn10220_c0), EC 2.7.7.41
   CTP + 1,2-diisoheptadecanoyl-sn-glycerol 3-phosphate => PPi + H+ + CDP-1,2-diisoheptadecanoylglycerol  (cytosol)
   Genes: bin39.fa_assembly.RAST.CDS.1556_mRNA and bin39.fa_assembly.RAST.CDS.1556

51. isopentadecanoyl-lipoteichoic acid synthesis (n=24), linked, N-acetylglucosamine substituted (rxn10313_c0), EC 2.7.8.-
   24 UDP-N-acetylglucosamine + Isopentadecanoyllipoteichoic acid (n=24), linked, unsubstituted <=> 24 UDP + Isopentadecanoyllipoteichoic acid (n=24), linked, N-acetyl-D-glucosamine  (cytosol)
   Genes: bin39.fa_assembly.RAST.CDS.999 and bin39.fa_assembly.RAST.CDS.999_mRNA

52. anteisopentadecanoyl-Diacylglycerol kinase (rxn10257_c0), EC 2.7.1.107
   ATP + 1,2-Dianteisopentadecanoyl-sn-glycerol <=> ADP + 1,2-dianteisopentadecanoyl-sn-glycerol 3-phosphate  (cytosol)
   Genes: bin39.fa_assembly.RAST.CDS.3016_mRNA and bin39.fa_assembly.RAST.CDS.3016

53. anteisopentadecanoyl-phosphatidate cytidylyltransferase (rxn10224_c0), EC 2.7.7.41
   CTP + 1,2-dianteisopentadecanoyl-sn-glycerol 3-phosphate => PPi + H+ + CDP-1,2-dianteisopentadecanoylglycerol  (cytosol)
   Genes: bin39.fa_assembly.RAST.CDS.1556_mRNA and bin39.fa_assembly.RAST.CDS.1556

54. 9-methyl-3-oxo-decanoyl-ACP:NADP+ oxidoreductase (rxn05393_c0), EC 1.1.1.0
   NADPH + H+ + 9-methyl-3-oxo-decanoyl-ACP <=> NADP + 9-methyl-3-hydroxy-decanoyl-ACP  (cytosol)
   Genes: bin39.fa_assembly.RAST.CDS.1824_mRNA and bin39.fa_assembly.RAST.CDS.1824

55. DNA synthesis (rxn05294_c0)
   0.516638 dATP + 0.516638 dGTP + 0.516638 dCTP + 0.516638 TTP => DNA + 2.06655 PPi  (cytosol)
   Genes: bin39.fa_assembly.RAST.CDS.2442 and bin39.fa_assembly.RAST.CDS.144_mRNA and bin39.fa_assembly.RAST.CDS.2653 and bin39.fa_assembly.RAST.CDS.1743_mRNA and bin39.fa_assembly.RAST.CDS.2225_mRNA and bin39.fa_assembly.RAST.CDS.1531 and bin39.fa_assembly.RAST.CDS.343_mRNA and bin39.fa_assembly.RAST.CDS.373 and bin39.fa_assembly.RAST.CDS.2297 and bin39.fa_assembly.RAST.CDS.1055_mRNA and bin39.fa_assembly.RAST.CDS.753_mRNA and bin39.fa_assembly.RAST.CDS.343 and bin39.fa_assembly.RAST.CDS.373_mRNA and bin39.fa_assembly.RAST.CDS.1947_mRNA and bin39.fa_assembly.RAST.CDS.2297_mRNA and bin39.fa_assembly.RAST.CDS.545 and bin39.fa_assembly.RAST.CDS.2653_mRNA and bin39.fa_assembly.RAST.CDS.2442_mRNA and bin39.fa_assembly.RAST.CDS.753 and bin39.fa_assembly.RAST.CDS.144 and bin39.fa_assembly.RAST.CDS.1055 and bin39.fa_assembly.RAST.CDS.1440 and bin39.fa_assembly.RAST.CDS.545_mRNA and bin39.fa_assembly.RAST.CDS.1440_mRNA and bin39.fa_assembly.RAST.CDS.1762_mRNA and bin39.fa_assembly.RAST.CDS.2079 and bin39.fa_assembly.RAST.CDS.1743 and bin39.fa_assembly.RAST.CDS.1947 and bin39.fa_assembly.RAST.CDS.1762 and bin39.fa_assembly.RAST.CDS.2079_mRNA and bin39.fa_assembly.RAST.CDS.2225 and bin39.fa_assembly.RAST.CDS.1531_mRNA

56. ATP:5-dehydro-2-deoxy-D-gluconate 6-phosphotransferase (rxn03932_c0)
   ATP + DKH => ADP + H+ + DKHP  (cytosol)
   Genes: bin39.fa_assembly.RAST.CDS.898 and bin39.fa_assembly.RAST.CDS.898_mRNA

57. beta-glucosidase (methyl-alpha-D-glucoside) (rxn09978_c0), EC 3.2.1.21
   H2O + alpha-Methyl-D-glucoside <=> D-Glucose + Methanol  (cytosol)
   Genes: bin39.fa_assembly.RAST.CDS.2784_mRNA and bin39.fa_assembly.RAST.CDS.2784 and bin39.fa_assembly.RAST.CDS.2645_mRNA and bin39.fa_assembly.RAST.CDS.2645

58. beta-glucosidase (rxn09979_c0), EC 3.2.1.21
   H2O + beta-Methylglucoside <=> D-Glucose + Methanol  (cytosol)
   Genes: bin39.fa_assembly.RAST.CDS.2784_mRNA and bin39.fa_assembly.RAST.CDS.2784 and bin39.fa_assembly.RAST.CDS.2645_mRNA and bin39.fa_assembly.RAST.CDS.2645

59. peptide-methionine:thioredoxin-disulfide S-oxidoreductase (rxn07438_c0), EC 1.8.4.12
   H2O + trdox + Peptide-L-methionine <=> trdrd + Peptide-L-methionine (R)-S-oxide  (cytosol)
   Genes: bin39.fa_assembly.RAST.CDS.1359

60. stearoyl-lipoteichoic acid synthesis (n=24), linked, N-acetylglucosamine substituted (rxn10309_c0), EC 2.7.8.-
   24 UDP-N-acetylglucosamine + Stearoyllipoteichoic acid (n=24), linked, unsubstituted <=> 24 UDP + Stearoyllipoteichoic acid (n=24), linked, N-acetyl-D-glucosamine  (cytosol)
   Genes: bin39.fa_assembly.RAST.CDS.999 and bin39.fa_assembly.RAST.CDS.999_mRNA

61. isohexadecanoyl-lipoteichoic acid synthesis (n=24), linked, N-acetylglucosamine substituted (rxn10315_c0), EC 2.7.8.-
   24 UDP-N-acetylglucosamine + Isohexadecanoyllipoteichoic acid (n=24), linked, unsubstituted <=> 24 UDP + Isohexadecanoyllipoteichoic acid (n=24), linked, N-acetyl-D-glucosamine  (cytosol)
   Genes: bin39.fa_assembly.RAST.CDS.999 and bin39.fa_assembly.RAST.CDS.999_mRNA

62. 6-methyl-3-oxo-heptanoyl-ACP:NADP+ oxidoreductase (rxn05414_c0), EC 1.1.1.0
   NADPH + H+ + 6-methyl-3-oxo-heptanoyl-ACP <=> NADP + 6-methyl-3-hydroxy-heptanoyl-ACP  (cytosol)
   Genes: bin39.fa_assembly.RAST.CDS.1824_mRNA and bin39.fa_assembly.RAST.CDS.1824

63. 1,4-alpha-glucan-branching enzyme (rxn05740_c0)
   Phosphate + Glycogen <=> Glucose-1-phosphate + glycogen(n-1)  (cytosol)
   Genes: bin39.fa_assembly.RAST.CDS.639 and bin39.fa_assembly.RAST.CDS.639_mRNA

64. mRNA synthesis (rxn05295_c0)
   0.524496 ATP + 0.644609 GTP + 0.400378 CTP + 0.432409 UTP => mRNA + 2.00189 PPi  (cytosol)
   Genes: bin39.fa_assembly.RAST.CDS.1748_mRNA and bin39.fa_assembly.RAST.CDS.1948 and bin39.fa_assembly.RAST.CDS.374_mRNA and bin39.fa_assembly.RAST.CDS.26 and bin39.fa_assembly.RAST.CDS.2270 and bin39.fa_assembly.RAST.CDS.1748 and bin39.fa_assembly.RAST.CDS.1948_mRNA and bin39.fa_assembly.RAST.CDS.374 and bin39.fa_assembly.RAST.CDS.1660_mRNA and bin39.fa_assembly.RAST.CDS.2109 and bin39.fa_assembly.RAST.CDS.2109_mRNA and bin39.fa_assembly.RAST.CDS.2270_mRNA and bin39.fa_assembly.RAST.CDS.1660 and bin39.fa_assembly.RAST.CDS.2445 and bin39.fa_assembly.RAST.CDS.26_mRNA and bin39.fa_assembly.RAST.CDS.2445_mRNA

65. 8-methyl-3-oxo-decanoyl-ACP:NADP+ oxidoreductase (rxn05368_c0), EC 1.1.1.0
   NADPH + H+ + 8-methyl-3-oxo-decanoyl-ACP <=> NADP + 8-methyl-3-hydroxy-decanoyl-ACP  (cytosol)
   Genes: bin39.fa_assembly.RAST.CDS.1824_mRNA and bin39.fa_assembly.RAST.CDS.1824

66. Nomega,Nomega'-dimethyl-L-arginine dimethylamidohydrolase (rxn01819_c0), EC 3.5.3.18
   H2O + NG,NG-Dimethyl-L-arginine => Citrulline + (CH3)2NH  (cytosol)
   Genes: bin39.fa_assembly.RAST.CDS.2296 and bin39.fa_assembly.RAST.CDS.2296_mRNA

67. 4-methyl-3-oxo-hexanoyl-ACP:NADP+ oxidoreductase (rxn05360_c0), EC 1.1.1.0
   NADPH + H+ + 4-methyl-3-oxo-hexanoyl-ACP <=> NADP + 4-methyl-3-hydroxy-hexanoyl-ACP  (cytosol)
   Genes: bin39.fa_assembly.RAST.CDS.1824_mRNA and bin39.fa_assembly.RAST.CDS.1824

68. myristoyl-lipoteichoic acid synthesis (n=24), linked, N-acetylglucosamine substituted (rxn10308_c0), EC 2.7.8.-
   24 UDP-N-acetylglucosamine + Myristoyllipoteichoic acid (n=24), linked, unsubstituted <=> 24 UDP + Myristoyllipoteichoic acid (n=24), linked, N-acetyl-D-glucosamine  (cytosol)
   Genes: bin39.fa_assembly.RAST.CDS.999 and bin39.fa_assembly.RAST.CDS.999_mRNA

69. Cystathionine L-homocysteine-lyase (deaminating) (rxn00950_c0), EC 4.4.1.8
   H2O + Cystathionine => NH3 + Pyruvate + Homocysteine  (cytosol)
   Genes: bin39.fa_assembly.RAST.CDS.2474_mRNA and bin39.fa_assembly.RAST.CDS.2502_mRNA and bin39.fa_assembly.RAST.CDS.2474 and bin39.fa_assembly.RAST.CDS.2502

70. UTP:pyruvate 2-O-phosphotransferase (rxn00460_c0), EC 2.7.1.40
   Pyruvate + UTP => UDP + Phosphoenolpyruvate + H+  (cytosol)
   Genes: bin39.fa_assembly.RAST.CDS.2870 and bin39.fa_assembly.RAST.CDS.2870_mRNA

71. CTP:pyruvate 2-O-phosphotransferase (rxn00411_c0), EC 2.7.1.40
   Pyruvate + CTP => Phosphoenolpyruvate + H+ + CDP  (cytosol)
   Genes: bin39.fa_assembly.RAST.CDS.2870 and bin39.fa_assembly.RAST.CDS.2870_mRNA

72. 2-Acetolactate pyruvate-lyase (carboxylating) (rxn02185_c0), EC 2.2.1.6
   Pyruvate + 2-Hydroxyethyl-ThPP => ALCTT + TPP  (cytosol)

73. isotetradecanoyl-Diacylglycerol kinase (rxn10255_c0), EC 2.7.1.107
   ATP + 1,2-Diisotetradecanoyl-sn-glycerol <=> ADP + 1,2-diisotetradecanoyl-sn-glycerol 3-phosphate  (cytosol)
   Genes: bin39.fa_assembly.RAST.CDS.3016_mRNA and bin39.fa_assembly.RAST.CDS.3016

74. isotetradecanoyl-phosphatidate cytidylyltransferase (rxn10222_c0), EC 2.7.7.41
   CTP + 1,2-diisotetradecanoyl-sn-glycerol 3-phosphate => PPi + H+ + CDP-1,2-diisotetradecanoylglycerol  (cytosol)
   Genes: bin39.fa_assembly.RAST.CDS.1556_mRNA and bin39.fa_assembly.RAST.CDS.1556

75. 10-methyl-3-oxo-dodecanoyl-ACP:NADP+ oxidoreductase (rxn05372_c0), EC 1.1.1.0
   NADPH + H+ + 10-methyl-3-oxo-dodecanoyl-ACP <=> NADP + 10-methyl-3-hydroxy-dodecanoyl-ACP  (cytosol)
   Genes: bin39.fa_assembly.RAST.CDS.1824_mRNA and bin39.fa_assembly.RAST.CDS.1824

76. 12-methyl-3-oxo-tridecanoyl-ACP:NADP+ oxidoreductase (rxn05426_c0), EC 1.1.1.0
   NADPH + H+ + 12-methyl-3-oxo-tridecanoyl-ACP <=> NADP + 12-methyl-3-hydroxy-tridecanoyl-ACP  (cytosol)
   Genes: bin39.fa_assembly.RAST.CDS.1824_mRNA and bin39.fa_assembly.RAST.CDS.1824

77. isotetradecanoyl-lipoteichoic acid synthesis (n=24), linked, N-acetylglucosamine substituted (rxn10312_c0), EC 2.7.8.-
   24 UDP-N-acetylglucosamine + Isotetradecanoyllipoteichoic acid (n=24), linked, unsubstituted <=> 24 UDP + Isotetradecanoyllipoteichoic acid (n=24), linked, N-acetyl-D-glucosamine  (cytosol)
   Genes: bin39.fa_assembly.RAST.CDS.999 and bin39.fa_assembly.RAST.CDS.999_mRNA

78. 4-(phosphonooxy)threonine:NAD oxidoreductase (rxn11663_c0), EC 1.1.1.262
   NAD + 4-(Phosphonooxy)-threonine => NADH + CO2 + 3-Amino-2-oxopropyl phosphate  (cytosol)
   Genes: bin39.fa_assembly.RAST.CDS.549 and bin39.fa_assembly.RAST.CDS.549_mRNA

79. trans,trans,cis-geranylgeranyl-diphosphate:isopentenyl-diphosphategeranylgeranylcistransferase (rxn14061_c0), EC 2.5.1.-, 2.5.1.31
   Isopentenyldiphosphate + trans,trans,cis-Geranylgeranyl diphosphate => PPi + H+ + ditrans,dicis-Pentaprenyl diphosphate  (cytosol)
   Genes: bin39.fa_assembly.RAST.CDS.1557 and bin39.fa_assembly.RAST.CDS.1557_mRNA

80. ditrans,dicis-pentaprenyl-diphosphate:isopentenyl-diphosphatepentaprenylcistransferase (rxn14333_c0), EC 2.5.1.-, 2.5.1.31
   Isopentenyldiphosphate + ditrans,dicis-Pentaprenyl diphosphate => PPi + H+ + ditrans,tricis-Hexaprenyl diphosphate  (cytosol)
   Genes: bin39.fa_assembly.RAST.CDS.1557 and bin39.fa_assembly.RAST.CDS.1557_mRNA

81. ditrans,tricis-hexaprenyl-diphosphate:isopentenyl-diphosphatehexaprenylcistransferase (rxn14334_c0), EC 2.5.1.-, 2.5.1.31
   Isopentenyldiphosphate + ditrans,tricis-Hexaprenyl diphosphate => PPi + H+ + ditrans,tetracis-Heptaprenyl diphosphate  (cytosol)
   Genes: bin39.fa_assembly.RAST.CDS.1557 and bin39.fa_assembly.RAST.CDS.1557_mRNA

82. ditrans,tetracis-heptaprenyl-diphosphate:isopentenyl-diphosphateheptaprenylcistransferase (rxn14040_c0), EC 2.5.1.-, 2.5.1.31
   Isopentenyldiphosphate + ditrans,tetracis-Heptaprenyl diphosphate => PPi + H+ + ditrans,pentacis-Octaprenyl diphosphate  (cytosol)
   Genes: bin39.fa_assembly.RAST.CDS.1557 and bin39.fa_assembly.RAST.CDS.1557_mRNA

83. ditrans,pentacis-octaprenyl-diphosphate:isopentenyl-diphosphateoctaprenylcistransferase (rxn14011_c0), EC 2.5.1.-, 2.5.1.31
   Isopentenyldiphosphate + ditrans,pentacis-Octaprenyl diphosphate => PPi + H+ + ditrans,hexacis-Nonaprenyl diphosphate  (cytosol)
   Genes: bin39.fa_assembly.RAST.CDS.1557 and bin39.fa_assembly.RAST.CDS.1557_mRNA

84. ditrans,hexacis-nonaprenyl-diphosphate:isopentenyl-diphosphatenonaprenylcistransferase (rxn13957_c0), EC 2.5.1.-, 2.5.1.31
   Isopentenyldiphosphate + ditrans,hexacis-Nonaprenyl diphosphate => PPi + H+ + all trans Decaprenyl diphosphate  (cytosol)
   Genes: bin39.fa_assembly.RAST.CDS.1557 and bin39.fa_assembly.RAST.CDS.1557_mRNA

85. di-trans,poly-cis-decaprenyl-diphosphate:isopentenyl-diphosphate undecaprenylcistransferase (rxn05030_c0), EC 2.5.1.-, 2.5.1.31
   Isopentenyldiphosphate + all trans Decaprenyl diphosphate => PPi + H+ + Bactoprenyl diphosphate  (cytosol)
   Genes: bin39.fa_assembly.RAST.CDS.1557 and bin39.fa_assembly.RAST.CDS.1557_mRNA

86. rxn04132 (rxn04132_c0)
   H2O + 5-Hydroxyisourate => CO2 + H+ + (R)-Allantoin  (cytosol)

87. rxn04133 (rxn04133_c0)
   H2O + 5-Hydroxyisourate => CO2 + H+ + Allantoin  (cytosol)

88. RXN-13329 (rxn23589_c0)
   NH3 + Glyoxalate => H2O + Iminoglycine  (cytosol)

89. rxn12008 (rxn12008_c0), EC 2.5.1.-
   all-trans-Heptaprenyl diphosphate + Isopentenyldiphosphate => Farnesylfarnesylgeraniol + PPi + H+  (cytosol)

90. stearoyl-cardiolipin synthase (rxn10336_c0)
   2 Phosphatidylglycerol dioctadecanoyl => Glycerol + Stearoylcardiolipin (B. subtilis)  (cytosol)

91. 3-(indol-3-yl)pyruvate:ferredoxin oxidoreductase (decarboxylating,CoA-indole-acetylating) (rxn07193_c0), EC 1.2.7.8
   CoA + Indolepyruvate + Oxidizedferredoxin <=> CO2 + S-2-(Indol-3-yl)acetyl-CoA + Reducedferredoxin  (cytosol)
   Genes: bin39.fa_assembly.RAST.CDS.1614_mRNA and bin39.fa_assembly.RAST.CDS.1614

92. hydrogen:ferredoxin oxidoreductase (rxn05759_c0), EC 1.12.99.-, 1.12.7.2
   2 H+ + 2 Reducedferredoxin <=> 2 Oxidizedferredoxin + H2  (cytosol)
   Genes: bin39.fa_assembly.RAST.CDS.671_mRNA and bin39.fa_assembly.RAST.CDS.671